2-Oxocarboxylic acid metabolism - Thiothrix winogradskyi
KEGG pathway twn01210
Organism: Thiothrix winogradskyi (Prokaryotes > Bacteria > other Gammaproteobacteria > Thiothrix)
Genes are placed on KEGG's reference pathway by orthology. The organism may not use every step.
Class: Pathway map

2-Oxocarboxylic acids, also called 2-oxo acids and alpha-keto acids, are the most elementary set of metabolites that includes pyruvate (2-oxopropanoate), 2-oxobutanoate, oxaloacetate (2-oxosuccinate) and 2-oxoglutarate. This diagram illustrates the architecture of chain extension and modification reaction modules for 2-oxocarboxylic acids. The chain extension module RM001 is a tricarboxylic pathway where acetyl-CoA derived carbon is used to extend the chain length by one. The chain modification modules RM002 (including RM032) and RM033, together with a reductive amination step (RC00006 or RC00036), generate basic and branched-chain amino acids, respectively. The modification module RM030 is used in the biosynthesis of glucosinolates, a class of plant secondary metabolites, for conversion to oxime followed by addition of thio-glucose moiety. Furthermore, the chain extension from 2-oxoadipate to 2-oxosuberate is followed by coenzyme B biosynthesis in methonogenic archaea.

Valine/isoleucine biosynthesis, pyruvate => valine / 2-oxobutanoate => isoleucine (module M00019, complete in this genome)
1) Pyruvate => (S)-2-Acetolactate. (S)-2-Acetolactate + CO2 <=> 2 Pyruvate (R00226, EC 2.2.1.6). Catalysed by acetolactate synthase I/II/III large subunit: ilvB (L2Y54_12930), L2Y54_18130; acetolactate synthase I/III small subunit: ilvN (L2Y54_12935).
2) (S)-2-Acetolactate <=> 3-Hydroxy-3-methyl-2-oxobutanoic acid (R05071, EC 1.1.1.86). Catalysed by ketol-acid reductoisomerase: ilvC (L2Y54_12940).
3) 3-Hydroxy-3-methyl-2-oxobutanoic acid => (R)-2,3-Dihydroxy-3-methylbutanoate. (R)-2,3-Dihydroxy-3-methylbutanoate + NADP+ <=> 3-Hydroxy-3-methyl-2-oxobutanoic acid + NADPH + H+ (R04440, EC 1.1.1.86). Catalysed by ketol-acid reductoisomerase: ilvC.
Alternative to steps 2-3: (S)-2-Acetolactate => (R)-2,3-Dihydroxy-3-methylbutanoate. (R)-2,3-Dihydroxy-3-methylbutanoate + NADP+ <=> (S)-2-Acetolactate + NADPH + H+ (R04439, EC 1.1.1.86). Catalysed by ketol-acid reductoisomerase: ilvC.
4) (R)-2,3-Dihydroxy-3-methylbutanoate => 3-Methyl-2-oxobutanoic acid. (R)-2,3-Dihydroxy-3-methylbutanoate <=> 3-Methyl-2-oxobutanoic acid + H2O (R04441, EC 4.2.1.9). Catalysed by dihydroxy-acid dehydratase: ilvD (L2Y54_03205).
5) 3-Methyl-2-oxobutanoic acid <=> L-Valine. L-Valine + 2-Oxoglutarate <=> 3-Methyl-2-oxobutanoic acid + L-Glutamate (R01214, EC 2.6.1.42). Catalysed by branched-chain amino acid aminotransferase: L2Y54_04985.
6) New starting compound: 2-Oxobutanoate => (S)-2-Aceto-2-hydroxybutanoate. Pyruvate + 2-Oxobutanoate <=> (S)-2-Aceto-2-hydroxybutanoate + CO2 (R08648, EC 2.2.1.6). Catalysed by acetolactate synthase I/II/III large subunit: ilvB, L2Y54_18130; acetolactate synthase I/III small subunit: ilvN.
7) (S)-2-Aceto-2-hydroxybutanoate <=> (R)-3-Hydroxy-3-methyl-2-oxopentanoate (R05069, EC 1.1.1.86). Catalysed by ketol-acid reductoisomerase: ilvC.
8) (R)-3-Hydroxy-3-methyl-2-oxopentanoate => (R)-2,3-Dihydroxy-3-methylpentanoate. (R)-2,3-Dihydroxy-3-methylpentanoate + NADP+ <=> (R)-3-Hydroxy-3-methyl-2-oxopentanoate + NADPH + H+ (R05068, EC 1.1.1.86). Catalysed by ketol-acid reductoisomerase: ilvC.
9) (R)-2,3-Dihydroxy-3-methylpentanoate => (S)-3-Methyl-2-oxopentanoic acid. (R)-2,3-Dihydroxy-3-methylpentanoate <=> (S)-3-Methyl-2-oxopentanoic acid + H2O (R05070, EC 4.2.1.9). Catalysed by dihydroxy-acid dehydratase: ilvD.
10) (S)-3-Methyl-2-oxopentanoic acid <=> L-Isoleucine. L-Isoleucine + 2-Oxoglutarate <=> (S)-3-Methyl-2-oxopentanoic acid + L-Glutamate (R02199, EC 2.6.1.42). Catalysed by branched-chain amino acid aminotransferase: L2Y54_04985.

Citrate cycle, first carbon oxidation, oxaloacetate => 2-oxoglutarate (module M00010, complete in this genome)
1) Oxaloacetate + Acetyl-CoA => Citrate. Citrate + CoA <=> Acetyl-CoA + H2O + Oxaloacetate (R00351, EC 2.3.3.1, 2.3.3.5). Catalysed by citrate synthase: L2Y54_16985; 2-methylcitrate synthase: prpC (L2Y54_14055).
2) Citrate => Isocitrate. Citrate <=> cis-Aconitate + H2O (R01325, EC 4.2.1.3). Catalysed by aconitate hydratase 2 / 2-methylisocitrate dehydratase: acnB (L2Y54_16980). Then: Isocitrate <=> cis-Aconitate + H2O (R01900, EC 4.2.1.3). Catalysed by aconitate hydratase 2 / 2-methylisocitrate dehydratase: acnB. Alternatively: Citrate <=> Isocitrate (R01324, EC 4.2.1.3). Catalysed by aconitate hydratase 2 / 2-methylisocitrate dehydratase: acnB.
3) Isocitrate => 2-Oxoglutarate. Isocitrate + NADP+ <=> Oxalosuccinate + NADPH + H+ (R01899, EC 1.1.1.42). Catalysed by isocitrate dehydrogenase: L2Y54_06290, icd (L2Y54_14610), L2Y54_18995. Then: Oxalosuccinate <=> 2-Oxoglutarate + CO2 (R00268, EC 1.1.1.42). Catalysed by isocitrate dehydrogenase: L2Y54_06290, icd, L2Y54_18995. Alternatively: Isocitrate + NADP+ <=> 2-Oxoglutarate + CO2 + NADPH + H+ (R00267, EC 1.1.1.42). Catalysed by isocitrate dehydrogenase: L2Y54_06290, icd, L2Y54_18995.

Ornithine biosynthesis, glutamate => ornithine (module M00028, complete in this genome)
1) L-Glutamate => N-Acetyl-L-glutamate. Acetyl-CoA + L-Glutamate <=> CoA + N-Acetyl-L-glutamate (R00259, EC 2.3.1.1). Catalysed by glutamate N-acetyltransferase / amino-acid N-acetyltransferase: argJ (L2Y54_09135); amino-acid N-acetyltransferase: argA (L2Y54_06295).
2) N-Acetyl-L-glutamate => N-Acetyl-L-glutamate 5-phosphate. ATP + N-Acetyl-L-glutamate <=> ADP + N-Acetyl-L-glutamate 5-phosphate (R02649, EC 2.7.2.8). Catalysed by acetylglutamate kinase: argB (L2Y54_16885).
3) N-Acetyl-L-glutamate 5-phosphate => N-Acetyl-L-glutamate 5-semialdehyde. N-Acetyl-L-glutamate 5-semialdehyde + Orthophosphate + NADP+ <=> N-Acetyl-L-glutamate 5-phosphate + NADPH + H+ (R03443, EC 1.2.1.38). Catalysed by N-acetyl-gamma-glutamyl-phosphate reductase: argC (L2Y54_07750).
4) N-Acetyl-L-glutamate 5-semialdehyde => N-Acetylornithine. N-Acetylornithine + 2-Oxoglutarate <=> N-Acetyl-L-glutamate 5-semialdehyde + L-Glutamate (R02283, EC 2.6.1.11). Catalysed by acetylornithine/N-succinyldiaminopimelate aminotransferase: L2Y54_00080.
5) N-Acetylornithine => L-Ornithine. N-Acetylornithine + L-Glutamate <=> L-Ornithine + N-Acetyl-L-glutamate (R02282, EC 2.3.1.35). Catalysed by glutamate N-acetyltransferase / amino-acid N-acetyltransferase: argJ.

Leucine biosynthesis, 2-oxoisovalerate => 2-oxoisocaproate (module M00432, complete in this genome)
1) 3-Methyl-2-oxobutanoic acid + Acetyl-CoA => alpha-Isopropylmalate. alpha-Isopropylmalate + CoA <=> Acetyl-CoA + 3-Methyl-2-oxobutanoic acid + H2O (R01213, EC 2.3.3.13). Catalysed by 2-isopropylmalate synthase: leuA (L2Y54_06015), L2Y54_19580.
2) alpha-Isopropylmalate => (2R,3S)-3-Isopropylmalate. alpha-Isopropylmalate <=> 2-Isopropylmaleate + H2O (R03968, EC 4.2.1.33). Catalysed by 3-isopropylmalate/(R)-2-methylmalate dehydratase large subunit: leuC (L2Y54_11310); 3-isopropylmalate/(R)-2-methylmalate dehydratase small subunit: leuD (L2Y54_11320). Then: (2R,3S)-3-Isopropylmalate <=> 2-Isopropylmaleate + H2O (R04001, EC 4.2.1.33). Catalysed by 3-isopropylmalate/(R)-2-methylmalate dehydratase large subunit: leuC; 3-isopropylmalate/(R)-2-methylmalate dehydratase small subunit: leuD.
3) (2R,3S)-3-Isopropylmalate => 4-Methyl-2-oxopentanoate. (2R,3S)-3-Isopropylmalate + NAD+ <=> (2S)-2-Isopropyl-3-oxosuccinate + NADH + H+ (R04426, EC 1.1.1.85). Catalysed by 3-isopropylmalate dehydrogenase: leuB (L2Y54_11325). Then: 4-Methyl-2-oxopentanoate + CO2 <=> (2S)-2-Isopropyl-3-oxosuccinate (R01652). Non-enzymatic.

Pyruvate oxidation, pyruvate => acetyl-CoA (module M00307, complete in this genome)
1) Pyruvate + Thiamin diphosphate => 2-(alpha-Hydroxyethyl)thiamine diphosphate. Pyruvate + Thiamin diphosphate <=> 2-(alpha-Hydroxyethyl)thiamine diphosphate + CO2 (R00014, EC 1.2.4.1, 2.2.1.6). Catalysed by pyruvate dehydrogenase E1 component: aceE (L2Y54_04245), aceE (L2Y54_17170); acetolactate synthase I/II/III large subunit: ilvB, L2Y54_18130; acetolactate synthase I/III small subunit: ilvN.
2) 2-(alpha-Hydroxyethyl)thiamine diphosphate + Enzyme N6-(lipoyl)lysine <=> [Dihydrolipoyllysine-residue acetyltransferase] S-acetyldihydrolipoyllysine + Thiamin diphosphate (R03270, EC 1.2.4.1). Catalysed by pyruvate dehydrogenase E1 component: aceE.
3) [Dihydrolipoyllysine-residue acetyltransferase] S-acetyldihydrolipoyllysine => Acetyl-CoA + Enzyme N6-(dihydrolipoyl)lysine. Acetyl-CoA + Enzyme N6-(dihydrolipoyl)lysine <=> CoA + [Dihydrolipoyllysine-residue acetyltransferase] S-acetyldihydrolipoyllysine (R02569, EC 2.3.1.12). Catalysed by pyruvate dehydrogenase E2 component (dihydrolipoyllysine-residue acetyltransferase): L2Y54_04240, aceF (L2Y54_17165).
Alternative to steps 1-3: Pyruvate => Acetyl-CoA. Pyruvate + CoA + NAD+ <=> Acetyl-CoA + CO2 + NADH + H+ (R00209, EC 1.2.1.104). Catalysed by pyruvate dehydrogenase E1 component: aceE; dihydrolipoyl dehydrogenase: lpdA (L2Y54_04235), lpdA (L2Y54_17000), lpdA (L2Y54_17160); pyruvate dehydrogenase E2 component (dihydrolipoyllysine-residue acetyltransferase): L2Y54_04240, aceF. Alternatively: 2 Reduced ferredoxin + Acetyl-CoA + CO2 + 2 H+ <=> 2 Oxidized ferredoxin + Pyruvate + CoA (R01196, EC 1.2.7.1). Catalysed by pyruvate ferredoxin oxidoreductase alpha subunit: porA (L2Y54_04055); pyruvate ferredoxin oxidoreductase beta subunit: L2Y54_04050; pyruvate ferredoxin oxidoreductase gamma subunit: L2Y54_04060; pyruvate-ferredoxin/flavodoxin oxidoreductase: L2Y54_05345. Alternatively: Pyruvate + CoA + Oxidized flavodoxin <=> Acetyl-CoA + CO2 + Reduced flavodoxin (R10866, EC 1.2.8.1). Catalysed by pyruvate-ferredoxin/flavodoxin oxidoreductase: L2Y54_05345.
4) Enzyme N6-(dihydrolipoyl)lysine => Enzyme N6-(lipoyl)lysine. Enzyme N6-(dihydrolipoyl)lysine + NAD+ <=> Enzyme N6-(lipoyl)lysine + NADH + H+ (R07618, EC 1.8.1.4). Catalysed by dihydrolipoyl dehydrogenase: lpdA.

Isoleucine biosynthesis, pyruvate => 2-oxobutanoate (module M00535, partly present)
1) Pyruvate => (R)-2-Methylmalate. Reaction R07399. No gene is listed for this step.
2) (R)-2-Methylmalate => 2-Methylmaleate. (R)-2-Methylmalate <=> 2-Methylmaleate + H2O (R03896, EC 4.2.1.35). Catalysed by 3-isopropylmalate/(R)-2-methylmalate dehydratase large subunit: leuC; 3-isopropylmalate/(R)-2-methylmalate dehydratase small subunit: leuD.
3) 2-Methylmaleate => D-erythro-3-Methylmalate. 2-Methylmaleate + H2O <=> D-erythro-3-Methylmalate (R03898, EC 4.2.1.35). Catalysed by 3-isopropylmalate/(R)-2-methylmalate dehydratase large subunit: leuC; 3-isopropylmalate/(R)-2-methylmalate dehydratase small subunit: leuD.
4) D-erythro-3-Methylmalate => 2-Oxobutanoate. 2-Oxobutanoate + CO2 + NADH + H+ <=> D-erythro-3-Methylmalate + NAD+ (R00994, EC 1.1.1.85). Catalysed by 3-isopropylmalate dehydrogenase: leuB.

Further reactions
L-Aspartate => 4-Phospho-L-aspartate. ATP + L-Aspartate <=> ADP + 4-Phospho-L-aspartate (R00480, EC 2.7.2.4). Catalysed by aspartate kinase: L2Y54_15225.
4-Phospho-L-aspartate => L-Aspartate 4-semialdehyde. L-Aspartate 4-semialdehyde + Orthophosphate + NADP+ <=> 4-Phospho-L-aspartate + NADPH + H+ (R02291, EC 1.2.1.11). Catalysed by aspartate-semialdehyde dehydrogenase: asd (L2Y54_03005), L2Y54_11330.
Links 2-Oxoglutarate + L-Phenylalanine and L-Glutamate + Phenylpyruvate. L-Phenylalanine + 2-Oxoglutarate <=> Phenylpyruvate + L-Glutamate (R00694, EC 2.6.1.1). Catalysed by aspartate aminotransferase: L2Y54_15600.
Links 2-Oxoglutarate + L-Tyrosine and L-Glutamate + 3-(4-Hydroxyphenyl)pyruvate. L-Tyrosine + 2-Oxoglutarate <=> 3-(4-Hydroxyphenyl)pyruvate + L-Glutamate (R00734, EC 2.6.1.1). Catalysed by aspartate aminotransferase: L2Y54_15600.
2-Oxoglutarate => Succinyl-CoA. 2-Oxoglutarate + CoA + NAD+ <=> Succinyl-CoA + CO2 + NADH + H+ (R08549, EC 1.2.1.105). Catalysed by 2-oxoglutarate dehydrogenase E1 component: L2Y54_12490, L2Y54_13255; dihydrolipoyl dehydrogenase: lpdA; 2-oxoglutarate dehydrogenase E2 component (dihydrolipoamide succinyltransferase): odhB (L2Y54_17005).
2-Oxoadipate => Glutaryl-CoA. 2-Oxoadipate + CoA + NAD+ <=> Glutaryl-CoA + CO2 + NADH + H+ (R01933, EC 1.2.1.-). Catalysed by dihydrolipoyl dehydrogenase: lpdA; 2-oxoglutarate dehydrogenase E2 component (dihydrolipoamide succinyltransferase): odhB.
3-Methyl-2-oxobutanoic acid => 2-Methylpropanoyl-CoA. 3-Methyl-2-oxobutanoic acid + CoA + NAD+ <=> 2-Methylpropanoyl-CoA + CO2 + NADH + H+ (R01210, EC 1.2.1.25). Catalysed by dihydrolipoyl dehydrogenase: lpdA.
2-Oxobutanoate => Propanoyl-CoA. 2 Oxidized ferredoxin + 2-Oxobutanoate + CoA <=> 2 Reduced ferredoxin + Propanoyl-CoA + CO2 + 2 H+ (R01199, EC 1.2.7.1). Catalysed by pyruvate ferredoxin oxidoreductase alpha subunit: porA; pyruvate ferredoxin oxidoreductase beta subunit: L2Y54_04050; pyruvate ferredoxin oxidoreductase gamma subunit: L2Y54_04060.
2-Oxobutanoate <=> (S)-2-Aminobutanoate. (S)-2-Aminobutanoate + 2-Oxoglutarate <=> 2-Oxobutanoate + L-Glutamate (R10991, EC 2.6.1.42). Catalysed by branched-chain amino acid aminotransferase: L2Y54_04985.
(S)-3-Methyl-2-oxopentanoic acid => (S)-2-Methylbutanoyl-CoA. (S)-3-Methyl-2-oxopentanoic acid + CoA + NAD+ <=> (S)-2-Methylbutanoyl-CoA + CO2 + NADH + H+ (R03171, EC 1.2.1.25). Catalysed by dihydrolipoyl dehydrogenase: lpdA.
Oxaloacetate <=> L-Aspartate. L-Aspartate + 2-Oxoglutarate <=> Oxaloacetate + L-Glutamate (R00355, EC 2.6.1.1). Catalysed by aspartate aminotransferase: L2Y54_15600.
alpha-Isopropylmalate => (2R,3S)-3-Isopropylmalate. (2R,3S)-3-Isopropylmalate <=> alpha-Isopropylmalate (R10170, EC 4.2.1.33). Catalysed by 3-isopropylmalate/(R)-2-methylmalate dehydratase large subunit: leuC; 3-isopropylmalate/(R)-2-methylmalate dehydratase small subunit: leuD.
(2R,3S)-3-Isopropylmalate => 4-Methyl-2-oxopentanoate. (2R,3S)-3-Isopropylmalate + NAD+ <=> 4-Methyl-2-oxopentanoate + CO2 + NADH + H+ (R10052, EC 1.1.1.85). Catalysed by 3-isopropylmalate dehydrogenase: leuB.
4-Methyl-2-oxopentanoate <=> L-Leucine. L-Leucine + 2-Oxoglutarate <=> 4-Methyl-2-oxopentanoate + L-Glutamate (R01090, EC 2.6.1.42). Catalysed by branched-chain amino acid aminotransferase: L2Y54_04985.
4-Methyl-2-oxopentanoate => 3-Methylbutanoyl-CoA. 4-Methyl-2-oxopentanoate + CoA + NAD+ <=> 3-Methylbutanoyl-CoA + CO2 + NADH + H+ (R01651, EC 1.2.1.25). Catalysed by dihydrolipoyl dehydrogenase: lpdA.
L-Alanine <=> Pyruvate. L-Alanine + Glyoxylate <=> Pyruvate + Glycine (R00369, EC 2.6.1.44). Catalysed by alanine-glyoxylate transaminase / serine-glyoxylate transaminase / serine-pyruvate transaminase: L2Y54_02390, L2Y54_12685.
2-(2'-Methylthio)ethylmalic acid <=> 3-(2'-Methylthio)ethylmalic acid (R08620, EC 4.2.1.170). Catalysed by 3-isopropylmalate/(R)-2-methylmalate dehydratase large subunit: leuC.
Links 2-Oxo-5-methylthiopentanoic acid and Homomethionine. 2-Oxo-5-methylthiopentanoic acid + L-Amino acid <=> Homomethionine + 2-Oxo acid (R08622, EC 2.6.1.-). Catalysed by branched-chain amino acid aminotransferase: L2Y54_04985.
2-(3'-Methylthio)propylmalic acid <=> 3-(3'-Methylthio)propylmalic acid (R08624, EC 4.2.1.170). Catalysed by 3-isopropylmalate/(R)-2-methylmalate dehydratase large subunit: leuC.
Links 2-Oxo-6-methylthiohexanoic acid and Dihomomethionine. 2-Oxo-6-methylthiohexanoic acid + L-Amino acid <=> Dihomomethionine + 2-Oxo acid (R08626, EC 2.6.1.-). Catalysed by branched-chain amino acid aminotransferase: L2Y54_04985.
2-(4'-Methylthio)butylmalic acid <=> 3-(4'-Methylthio)butylmalic acid (R08628, EC 4.2.1.170). Catalysed by 3-isopropylmalate/(R)-2-methylmalate dehydratase large subunit: leuC.
2-(5'-Methylthio)pentylmalic acid <=> 3-(5'-Methylthio)pentylmalic acid (R08634, EC 4.2.1.170). Catalysed by 3-isopropylmalate/(R)-2-methylmalate dehydratase large subunit: leuC.
2-(6'-Methylthio)hexylmalic acid <=> 3-(6'-Methylthio)hexylmalic acid (R08641, EC 4.2.1.170). Catalysed by 3-isopropylmalate/(R)-2-methylmalate dehydratase large subunit: leuC.
2-(7'-Methylthio)heptylmalic acid <=> 3-(7'-Methylthio)heptylmalic acid (R08645, EC 4.2.1.170). Catalysed by 3-isopropylmalate/(R)-2-methylmalate dehydratase large subunit: leuC.

Modules complete in this genome
Valine/isoleucine biosynthesis, pyruvate => valine / 2-oxobutanoate => isoleucine (M00019)
Ornithine biosynthesis, glutamate => ornithine (M00028)
Citrate cycle, first carbon oxidation, oxaloacetate => 2-oxoglutarate (M00010)
Citrate cycle, second carbon oxidation, 2-oxoglutarate => oxaloacetate (M00011)
Leucine biosynthesis, 2-oxoisovalerate => 2-oxoisocaproate (M00432)
Pyruvate oxidation, pyruvate => acetyl-CoA (M00307)

Related pathways
Citrate cycle (TCA cycle); Arginine biosynthesis; Alanine, aspartate and glutamate metabolism; Glycine, serine and threonine metabolism; Cysteine and methionine metabolism; Valine, leucine and isoleucine biosynthesis; Lysine biosynthesis; Lysine degradation; Pyruvate metabolism; Propanoate metabolism; Methane metabolism
